iB21_1397 (pascalaldo/bigg_models_data): Cofactor and Prosthetic Group Biosynthesis (part 1 of 2)
Organism: an organism or community that the file does not name
226 reactions and 178 genes.

reaction | equation | compartment | EC | gene rule | PMID
ACPS1: acyl-carrier protein synthase | CoA + apoprotein → acyl carrier protein + Adenosine 3',5'-bisphosphate + H+ | cytosol | 2.7.8.7 | B21_03277 or B21_02421 | -
ADCS: 4-amino-4-deoxychorismate synthase | chorismate + L-Glutamine → 4-amino-4-deoxychorismate + L-Glutamate | cytosol | 2.6.1.85 | B21_03163 and B21_01770 | -
ADCL: 4-aminobenzoate synthase | 4-amino-4-deoxychorismate → Pyruvate + 4-Aminobenzoate + H+ | cytosol | 4.1.3.38 | B21_01100 | -
DHPS2: dihydropteroate synthase | 6-hydroxymethyl-dihydropterin pyrophosphate + 4-Aminobenzoate → Dihydropteroate + Diphosphate | cytosol | 2.5.1.15 | B21_02993 | -
DHFS: dihydrofolate synthase | Dihydropteroate + ATP + L-Glutamate → 7,8-Dihydrofolate + ADP + H+ + Phosphate | cytosol | 6.3.2.12, 6.3.2.17 | B21_02200 | -
DHFR: dihydrofolate reductase | 7,8-Dihydrofolate + H+ + NADPH ⇌ 5,6,7,8-Tetrahydrofolate + NADP+ | cytosol | 1.5.1.3 | B21_01565 or B21_00051 | -
DXPS: 1-deoxy-D-xylulose 5-phosphate synthase | Pyruvate + Glyceraldehyde 3-phosphate + H+ → CO2 + 1-deoxy-D-xylulose 5-phosphate | cytosol | 2.2.1.7 | B21_00372 | -
DXPRIi: 1-deoxy-D-xylulose reductoisomerase | NADPH + H+ + 1-deoxy-D-xylulose 5-phosphate → 2-C-methyl-D-erythritol 4-phosphate + NADP+ | cytosol | 1.1.1.267 | B21_00170 | -
MEPCT: 2-C-methyl-D-erythritol 4-phosphate cytidylyltransferase | 2-C-methyl-D-erythritol 4-phosphate + CTP + H+ → Diphosphate + 4-(cytidine 5'-diphospho)-2-C-methyl-D-erythritol | cytosol | 2.7.7.60 | B21_02562 | -
CDPMEK: 4-(cytidine 5'-diphospho)-2-C-methyl-D-erythritol kinase | ATP + 4-(cytidine 5'-diphospho)-2-C-methyl-D-erythritol → ADP + 2-phospho-4-(cytidine 5'-diphospho)-2-C-methyl-D-erythritol + H+ | cytosol | 2.7.1.148 | B21_01193 | -
MECDPS: 2-C-methyl-D-erythritol 2,4-cyclodiphosphate synthase | 2-phospho-4-(cytidine 5'-diphospho)-2-C-methyl-D-erythritol → 2-C-methyl-D-erythritol 2,4-cyclodiphosphate + CMP | cytosol | 4.6.1.12 | B21_02561 | -
MECDPDH5: 2C-methyl-D-erythritol 2,4 cyclodiphosphate dehydratase | 2 Flavodoxin reduced + 2-C-methyl-D-erythritol 2,4-cyclodiphosphate + H+ → 2 flavodoxin semi oxidized + 1-hydroxy-2-methyl-2-(E)-butenyl 4-diphosphate + H2O | cytosol | - | (B21_02690 and B21_02369) or (B21_00632 and B21_02369) | -
DMPPS: 1-hydroxy-2-methyl-2-(E)-butenyl 4-diphosphate reductase (dmpp) | 1-hydroxy-2-methyl-2-(E)-butenyl 4-diphosphate + NADH + H+ → H2O + Dimethylallyl diphosphate + NAD+ | cytosol | 1.17.1.2 | B21_00032 | -
DMATT: dimethylallyltranstransferase | Isopentenyl diphosphate + Dimethylallyl diphosphate → Geranyl diphosphate + Diphosphate | cytosol | 2.5.1.1 | B21_00373 | -
GRTT: geranyltranstransferase | Geranyl diphosphate + Isopentenyl diphosphate → Farnesyl diphosphate + Diphosphate | cytosol | 2.5.1.10 | B21_00373 | -
HEMEOS: Heme O synthase | Protoheme + H2O + Farnesyl diphosphate → Heme O + Diphosphate | cytosol | 2.5.1.- | B21_00383 | -
OCTDPS: Octaprenyl pyrophosphate synthase | Farnesyl diphosphate + 5 Isopentenyl diphosphate → all-trans-Octaprenyl diphosphate + 5 Diphosphate | cytosol | 2.5.1.90 | B21_03003 | -
DHNAOT4: 1,4-dihydroxy-2-naphthoate octaprenyltransferase | all-trans-Octaprenyl diphosphate + 1,4-Dihydroxy-2-naphthoate + H+ → CO2 + 2-Demethylmenaquinol 8 + Diphosphate | cytosol | 2.5.1.74 | B21_03764 | -
AMMQLT8: S-adenosylmethione:2-demthylmenaquinole methyltransferase (menaquinone 8) | S-Adenosyl-L-methionine + 2-Demethylmenaquinol 8 → S-Adenosyl-L-homocysteine + H+ + Menaquinol 8 | cytosol | 2.1.1.163 | B21_03675 | -
HBZOPT: Hydroxybenzoate octaprenyltransferase | all-trans-Octaprenyl diphosphate + 4-Hydroxybenzoate → Diphosphate + 3-Octaprenyl-4-hydroxybenzoate | cytosol | 2.5.1.39 | B21_03872 | -
OPHBDC: Octaprenyl-hydroxybenzoate decarboxylase | 3-Octaprenyl-4-hydroxybenzoate + H+ → 2-Octaprenylphenol + CO2 | cytosol | 4.1.1.98 | B21_03683 and B21_02196 | -
OPHHX: 2-Octaprenylphenol hydroxylase | 0.5 O2 + 2-Octaprenylphenol → 2-Octaprenyl-6-hydroxyphenol | cytosol | - | B21_03677 | -
OHPHM: 2-octaprenyl-6-hydroxyphenol methylase | 2-Octaprenyl-6-hydroxyphenol + S-Adenosyl-L-methionine → 2-Octaprenyl-6-methoxyphenol + S-Adenosyl-L-homocysteine + H+ | cytosol | 2.1.1.222 | B21_02117 | -
OMPHHX: 2-octaprenyl-6-methoxyphenol hydroxylase | 0.5 O2 + 2-Octaprenyl-6-methoxyphenol → 2-Octaprenyl-6-methoxy-1,4-benzoquinol | cytosol | - | B21_02702 | -
OMBZLM: 2-Octaprenyl-6-methoxy-benzoquinol methylase | S-Adenosyl-L-methionine + 2-Octaprenyl-6-methoxy-1,4-benzoquinol → 2-Octaprenyl-3-methyl-6-methoxy- 1,4-benzoquinol + S-Adenosyl-L-homocysteine + H+ | cytosol | 2.1.1.201 | B21_03675 | -
OMMBLHX: 2-Octaprenyl-3-methyl-6-methoxy-1,4-benzoquinol hydroxylase | 0.5 O2 + 2-Octaprenyl-3-methyl-6-methoxy- 1,4-benzoquinol → 2-Octaprenyl-3-methyl-5-hydroxy-6-methoxy-1,4-benzoquinol | cytosol | - | B21_00621 | -
DMQMT: 3-Dimethylubiquinonol 3-methyltransferase | S-Adenosyl-L-methionine + 2-Octaprenyl-3-methyl-5-hydroxy-6-methoxy-1,4-benzoquinol → Ubiquinol-8 + S-Adenosyl-L-homocysteine + H+ | cytosol | 2.1.1.64 | B21_02117 | -
OMMBLHX3: 2-Octaprenyl-3-methyl-6-methoxy-1,4-benzoquinol hydroxylase (anaerobic) | 2-Octaprenyl-3-methyl-6-methoxy- 1,4-benzoquinol + 3 H2O + 2 ATP + NAD+ → NADH + 2 Phosphate + 2-Octaprenyl-3-methyl-5-hydroxy-6-methoxy-1,4-benzoquinol + 2 ADP + 3 H+ | cytosol | - | - | -
OMPHHX3: 2-octaprenyl-6-methoxyphenol hydroxylase (anaerobic) | 2-Octaprenyl-6-methoxyphenol + 3 H2O + NAD+ + 2 ATP → 2-Octaprenyl-6-methoxy-1,4-benzoquinol + NADH + 2 Phosphate + 2 ADP + 3 H+ | cytosol | - | - | -
OPHHX3: 2-Octaprenylphenol hydroxylase (anaerobic) | 2-Octaprenylphenol + 3 H2O + 2 ATP + NAD+ → 2-Octaprenyl-6-hydroxyphenol + NADH + 2 Phosphate + 2 ADP + 3 H+ | cytosol | - | - | -
UDCPDPS: Undecaprenyl diphosphate synthase | Farnesyl diphosphate + 8 Isopentenyl diphosphate → 8 Diphosphate + Undecaprenyl diphosphate | cytosol | 2.5.1, 2.5.1.31, 2.5.1. | B21_00171 | -
IPDDI: isopentenyl-diphosphate D-isomerase | Isopentenyl diphosphate ⇌ Dimethylallyl diphosphate | cytosol | 5.3.3.2 | B21_02684 | -
IPDPS: 1-hydroxy-2-methyl-2-(E)-butenyl 4-diphosphate reductase (ipdp) | 1-hydroxy-2-methyl-2-(E)-butenyl 4-diphosphate + H+ + NADH → H2O + Isopentenyl diphosphate + NAD+ | cytosol | 1.17.1.2 | B21_00032 | -
MECDPDH2: 2C methyl D erythritol 2 4 cyclodiphosphate dehydratase | NADH + 2-C-methyl-D-erythritol 2,4-cyclodiphosphate → 1-hydroxy-2-methyl-2-(E)-butenyl 4-diphosphate + H2O + NAD+ | cytosol | - | B21_02369 | -
PDX5PS: Pyridoxine 5'-phosphate synthase | O-Phospho-4-hydroxy-L-threonine + NAD+ + 1-deoxy-D-xylulose 5-phosphate → Pyridoxine 5'-phosphate + 2 H2O + NADH + Phosphate + CO2 + H+ | cytosol | - | B21_00055 and B21_02422 | -
PDX5PO2: pyridoxine 5'-phosphate oxidase (anaerboic | Pyridoxine 5'-phosphate + NAD+ → H+ + NADH + Pyridoxal 5'-phosphate | cytosol | - | - | -
ALATA_D2: D-alanine transaminase | D-Alanine + Pyridoxal 5'-phosphate → Pyridoxamine 5'-phosphate + Pyruvate | cytosol | - | B21_02407 or B21_00881 | -
HYPOE: hypothetical enyme | Pyridoxamine 5'-phosphate + H2O → Pyridoxamine + Phosphate | cytosol | 3.1.3.74 | - | -
PYDAMK: pyridoxamine kinase | Pyridoxamine + ATP → Pyridoxamine 5'-phosphate + ADP + H+ | cytosol | 2.7.1.35 | B21_02279 | -
PYAM5PO: pyridoxamine 5'-phosphate oxidase | Pyridoxamine 5'-phosphate + H2O + O2 → Ammonium + Hydrogen peroxide + Pyridoxal 5'-phosphate | cytosol | 1.4.3.5 | B21_01598 | -
ALATA_L2: alanine transaminase | L-Alanine + Pyridoxal 5'-phosphate → Pyridoxamine 5'-phosphate + Pyruvate | cytosol | - | B21_00881 or B21_02407 | -
PYDXPP: Pyridoxal 5-phosphate phosphatase | H2O + Pyridoxal 5'-phosphate → Pyridoxal + Phosphate | cytosol | 3.1.3.74 | B21_00402 or B21_03654 | -
PYDXK: pyridoxal kinase | Pyridoxal + ATP → ADP + H+ + Pyridoxal 5'-phosphate | cytosol | 2.7.1.35 | B21_01596 or B21_02279 | -
PDX5POi: pyridoxine 5'-phosphate oxidase | Pyridoxine 5'-phosphate + O2 → Hydrogen peroxide + Pyridoxal 5'-phosphate | cytosol | 1.4.3.5 | B21_01598 | -
PDXPP: Pyridoxine 5 phosphate phosphatase | H2O + Pyridoxine 5'-phosphate → Pyridoxine + Phosphate | cytosol | 3.1.3.74 | - | -
PYDXNK: pyridoxine kinase | Pyridoxine + ATP → Pyridoxine 5'-phosphate + ADP + H+ | cytosol | 2.7.1.35 | B21_02279 | -
THZPSN3: thiazole phosphate synthesis | ATP + 1-deoxy-D-xylulose 5-phosphate + IscS with bound sulfur + NADPH + dehydroglycine + H+ → CO2 + AMP + IscS sulfur acceptor protein + 2 H2O + NADP+ + 4-Methyl-5-(2-phosphoethyl)-thiazole + Diphosphate | cytosol | - | B21_02386 and B21_03822 and B21_03819 and B21_00375 and B21_03821 | -
TMPPP: thiamine-phosphate diphosphorylase | 2-Methyl-4-amino-5-hydroxymethylpyrimidine diphosphate + 4-Methyl-5-(2-phosphoethyl)-thiazole + H+ → Thiamin monophosphate + Diphosphate | cytosol | 2.5.1.3 | B21_03823 | -
TMPK: thiamine-phosphate kinase | Thiamin monophosphate + ATP → Thiamine diphosphate + ADP | cytosol | 2.7.4.16 | B21_00369 | -
TDP: thiamin pyrophosphatase | H2O + Thiamine diphosphate → Thiamin monophosphate + H+ + Phosphate | cytosol | 3.6.1, 3.6.1.-, 3.6.1.15 | B21_01140 | -
ThDPAT: ThDP adenylyl transferase | Thiamine diphosphate + ADP + H+ → adenosine thiamine triphosphate + Phosphate | cytosol | 2.7.7 | - | -
ICYSDS: ISC Cysteine desulfuration | L-Cysteine + IscS sulfur acceptor protein → IscS with bound sulfur + L-Alanine | cytosol | - | B21_02386 | -
AOXSr2: 8-amino-7-oxononanoate synthase | L-Alanine + Pimeloyl-[acyl-carrier protein] → acyl carrier protein + CO2 + 8-Amino-7-oxononanoate | cytosol | 2.3.1.47 | B21_00760 | -
AMAOTr: adenosylmethionine-8-amino-7-oxononanoate transaminase | S-Adenosyl-L-methionine + 8-Amino-7-oxononanoate ⇌ 7,8-Diaminononanoate + S-Adenosyl-4-methylthio-2-oxobutanoate | cytosol | 2.6.1.62 | B21_00758 | -
DBTS: dethiobiotin synthase | CO2 + ATP + 7,8-Diaminononanoate → Dethiobiotin + ADP + 3 H+ + Phosphate | cytosol | 6.3.3.3 | B21_00762 | -
BTS5: Biotin synthase | S-Adenosyl-L-methionine + [2Fe-2S] iron-sulfur cluster + Dethiobiotin → [2Fe-1S] desulfurated iron-sulfur cluster + Biotin + H+ + 5'-Deoxyadenosine + L-Methionine | cytosol | - | B21_00759 | -
I2FE2SR: ISC [2Fe-2S] regeneration | IscS with bound sulfur + IscU scaffold protein + [2Fe-1S] desulfurated iron-sulfur cluster → 4 H+ + IscU with bound [2Fe-2S] cluster + IscS sulfur acceptor protein | cytosol | - | B21_02386 and B21_02385 | -
I2FE2SS2: ISC [2Fe-2S] Synthesis II | FADH2 + 2 IscS with bound sulfur + IscU with bound [2Fe-2S] cluster + 2 Fe2+ → IscU with two bound [2Fe-2S] clusters + FAD + 2 IscS sulfur acceptor protein + 6 H+ | cytosol | - | B21_03631 and B21_02386 and B21_02385 | -
I4FE4SR: ISC [4Fe-4S] Reduction | IscU with two bound [2Fe-2S] clusters + FADH2 + 2 H+ → FAD + IscU with bound [4Fe-4S] cluster | cytosol | - | B21_02385 | -
I4FE4ST: ISC [4Fe-4S] Transfer | IscU with bound [4Fe-4S] cluster + 4 H+ → IscU scaffold protein + [4Fe-4S] iron-sulfur cluster | cytosol | - | B21_02384 and B21_02385 | -
FESD1s: iron-sulfur cluster damage (peroxide, spontaneous) | 2 [4Fe-4S] iron-sulfur cluster + Hydrogen peroxide + 2 H+ → 2 H2O + 2 Fe3+ + 2 [3Fe-4S] damaged iron-sulfur cluster | cytosol | - | none (spontaneous) | -
FESR: iron-sulfur cluster repair | [3Fe-4S] damaged iron-sulfur cluster + Fe2+ → [4Fe-4S] iron-sulfur cluster | cytosol | - | B21_04044 | -
FESD2s: iron-sulfur cluster damage (nitrous oxide, spontaneous) | 2 H+ + 2 [4Fe-4S] iron-sulfur cluster + 2 Nitric oxide → H2O + 2 Fe3+ + Nitrous oxide + 2 [3Fe-4S] damaged iron-sulfur cluster | cytosol | - | none (spontaneous) | -
FE3Ri: Fe(III) reduction | 2 Fe3+ + FADH2 → FAD + 2 H+ + 2 Fe2+ | cytosol | - | B21_03684 | -
FCLT: Ferrochelatase | Protoporphyrin + Fe2+ → Protoheme + 2 H+ | cytosol | 4.99.1.1 | B21_00431 | -
I2FE2SS: ISC [2Fe-2S] Synthesis | 2 IscS with bound sulfur + FADH2 + IscU scaffold protein + 2 Fe2+ → FAD + IscU with bound [2Fe-2S] cluster + 6 H+ + 2 IscS sulfur acceptor protein | cytosol | - | B21_03631 and B21_02386 and B21_02385 | -
I2FE2ST: ISC [2Fe-2S] Transfer | IscU with bound [2Fe-2S] cluster + 4 H+ → IscU scaffold protein + [2Fe-2S] iron-sulfur cluster | cytosol | - | B21_02384 and B21_02385 | -
S2FE2SS: SUF [2Fe-2S] Synthesis | 2 Fe2+ + FADH2 + H2O + SufBCD scaffold complex + ATP + 2 SufSE with bound sulfur → FAD + SufBCD with bound [2Fe-2S] cluster + 2 SufSE sulfur acceptor complex + ADP + 7 H+ + Phosphate | cytosol | - | B21_03631 and B21_01642 and B21_01641 and B21_01640 and B21_01638 and B21_01639 | -
S2FE2SS2: SUF [2Fe-2S] Synthesis II | FADH2 + H2O + SufBCD with bound [2Fe-2S] cluster + ATP + 2 SufSE with bound sulfur + 2 Fe2+ → FAD + 7 H+ + 2 SufSE sulfur acceptor complex + ADP + SufBCD with two bound [2Fe-2S] clusters + Phosphate | cytosol | - | B21_03631 and B21_01642 and B21_01641 and B21_01640 and B21_01638 and B21_01639 | -
S4FE4SR: SUF [4Fe-4S] Reduction | 2 H+ + FADH2 + SufBCD with two bound [2Fe-2S] clusters → FAD + SufBCD with bound [4Fe-4S] cluster | cytosol | - | B21_01642 and B21_01641 and B21_01640 | -
SCYSDS: SUF Cysteine desulfuration | L-Cysteine + SufSE sulfur acceptor complex → SufSE with bound sulfur + L-Alanine | cytosol | - | B21_01638 and B21_01639 | -
S2FE2SR: SUF [2Fe-2S] regeneration | H2O + SufBCD scaffold complex + [2Fe-1S] desulfurated iron-sulfur cluster + ATP + SufSE with bound sulfur → SufSE sulfur acceptor complex + ADP + 5 H+ + Phosphate + SufBCD with bound [2Fe-2S] cluster | cytosol | - | B21_01642 and B21_01641 and B21_01640 and B21_01638 and B21_01639 | -
SHCHF: sirohydrochlorin ferrochelatase | sirohydrochlorin + Fe2+ → Siroheme + 3 H+ | cytosol | 4.99.1.4 | B21_03171 | -
LIPOS: Lipoate synthase | octanoate (protein bound) + NAD+ + [4Fe-4S] iron-sulfur cluster + 2 S-Adenosyl-L-methionine + H+ → lipoate (protein bound) + NADH + [2Fe-2S] iron-sulfur cluster + 2 L-Methionine + 2 5'-Deoxyadenosine + 2 Fe2+ | cytosol | - | B21_00586 | -
5DOAN: 5'-deoxyadenosine nuclosidase | 5'-Deoxyadenosine + H2O → 5'-deoxyribose + Adenine | cytosol | - | B21_00157 | -
MOADSUx: MoaD sulfuration (nadh, assumed) | IscS with bound sulfur + MoaD Protein with bound AMP + NADH → MoaD Protein with thiocarboxylate + IscS sulfur acceptor protein + AMP + NAD+ | cytosol | - | B21_02386 and B21_00768 | -
MPTS: molybdopterin synthase | cyclic pyranopterin monophosphate + Cu2+ + 2 MoaD Protein with thiocarboxylate → 5 H+ + 2 MoaD Protein with carboxylate + molybdopterin | cytosol | - | B21_00768 and B21_00769 | -
MPTSS: molybdopterin synthase sulfurylase | MoaD Protein with carboxylate + ATP + H+ → MoaD Protein with bound AMP + Diphosphate | cytosol | - | B21_00810 | -
MPTAT: molybdopterin adenylyltransferase | molybdopterin + ATP + H+ → adenylated molybdopterin + Diphosphate | cytosol | 2.7.7.75 | B21_00009 | -
BMOCOS: bis-molybdenum cofactor synthase | adenylated molybdopterin + molybdenum cofactor → bis-molybdenum cofactor + Cu2+ + AMP | cytosol | - | B21_00811 | -
BMOGDS1: bis-molybdopterin guanine dinucleotide synthase (single GDP) | bis-molybdenum cofactor + GTP + H+ → Diphosphate + bis-molybdopterin mono-guanine dinucleotide | cytosol | - | B21_03692 or (B21_03692 and B21_03691) | -
BMOGDS2: bis-molybdopterin guanine dinucleotide synthase | GTP + H+ + bis-molybdopterin mono-guanine dinucleotide → bis-molybdopterin guanine dinucleotide + Diphosphate | cytosol | - | B21_03692 or (B21_03692 and B21_03691) | -
BWCOS: tungsten bispterin cofactor synthase | adenylated molybdopterin + tungsten binding cofactor → tungsten bispterin cofactor + Cu2+ + AMP | cytosol | - | B21_00811 | -
BWCOGDS1: tungsten bispterin guanine dinucleotide synthase (single GDP) | tungsten bispterin cofactor + GTP + H+ → Diphosphate + tungsten bispterin cofactor mono-guanine dinucleotide | cytosol | - | B21_03692 or (B21_03692 and B21_03691) | -
BWCOGDS2: tungsten bispterin guanine dinucleotide synthase | tungsten bispterin cofactor mono-guanine dinucleotide + GTP + H+ → tungsten bispterin cofactor guanine dinucleotide + Diphosphate | cytosol | - | B21_03692 or (B21_03692 and B21_03691) | -
MOCOS: molybdenum cofactor synthase | adenylated molybdopterin + 2 H+ + Molybdate → H2O + AMP + Cu2+ + molybdenum cofactor | cytosol | - | B21_00811 | -
MOCDS: molybdopterin cytidine dinucleotide synthase | CTP + molybdenum cofactor + H+ → molybdopterin cytosine dinucleotide + Diphosphate | cytosol | - | B21_02672 | -
MOGDS: molybdopterin guanine dinucleotide synthase | GTP + molybdenum cofactor + H+ → Diphosphate + molybdopterin guanine dinucleotide | cytosol | - | B21_03692 or (B21_03692 and B21_03691) | -
WCOS: tungsten pterin cofactor synthase | adenylated molybdopterin + tungstate + 2 H+ → H2O + Cu2+ + AMP + tungsten binding cofactor | cytosol | - | B21_00811 | -
THZPSN: thiazole phosphate synthesis | ATP + L-Tyrosine + 1-deoxy-D-xylulose 5-phosphate + L-Cysteine → CO2 + 4-Hydroxy-benzyl-alcohol + AMP + L-Alanine + H2O + Diphosphate + 4-Methyl-5-(2-phosphoethyl)-thiazole + H+ | cytosol | - | B21_02386 and B21_03822 and (B21_03819 and B21_03820) and B21_00375 and B21_03821 | -
GLUCYS: gamma-glutamylcysteine synthetase | L-Cysteine + ATP + L-Glutamate → Phosphate + gamma-L-Glutamyl-L-cysteine + ADP + H+ | cytosol | 6.3.2.2 | B21_02508 | -
GTHS: glutathione synthetase | Glycine + ATP + gamma-L-Glutamyl-L-cysteine → Reduced glutathione + ADP + H+ + Phosphate | cytosol | 6.3.2.3 | B21_02740 | -
FALGTHLs: formaldehyde glutathione ligase (spontaneous) | Reduced glutathione + Formaldehyde ⇌ hydroxymethylglutathione | cytosol | 4.4.1.22 | none (spontaneous) | -
FALDH2: formaldehyde dehydrogenase | hydroxymethylglutathione + NAD+ ⇌ NADH + S-Formylglutathione + H+ | cytosol | 1.1.1, 1.1.1.284 | B21_00314 | -
SFGTHi: S-Formylglutathione hydralase | H2O + S-Formylglutathione → Reduced glutathione + Formate + H+ | cytosol | 3.1.2.12 | B21_02042 or B21_00313 | -
GTHOr: glutathione oxidoreductase | Oxidized glutathione + NADPH + H+ ⇌ NADP+ + 2 Reduced glutathione | cytosol | 1.8.1.7 | B21_03302 | -
GLUTRS: Glutamyl-tRNA synthetase | tRNA (Glu) + ATP + L-Glutamate → L-Glutamyl-tRNA(Glu) + AMP + Diphosphate | cytosol | 6.1.1, 6.1.1.17, 6.1.1.24 | B21_02267 | -
GLUTRR: glutamyl-tRNA reductase | NADPH + L-Glutamyl-tRNA(Glu) + H+ → tRNA (Glu) + L-Glutamate 1-semialdehyde + NADP+ | cytosol | 1.2.1.70 | B21_01195 | -
G1SAT: glutamate-1-semialdehyde aminotransferase | L-Glutamate 1-semialdehyde ⇌ 5-Amino-4-oxopentanoate | cytosol | 5.4.3.8 | B21_00152 | -
PPBNGS: porphobilinogen synthase | 2 5-Amino-4-oxopentanoate → 2 H2O + Porphobilinogen + H+ | cytosol | 4.2.1.24 | B21_00323 | -
HMBS: hydroxymethylbilane synthase | H2O + 4 Porphobilinogen → Hydroxymethylbilane + 4 Ammonium | cytosol | 2.5.1.61, 4.3.1.8 | B21_03629 | -
UPP3S: uroporphyrinogen-III synthase | Hydroxymethylbilane → Uroporphyrinogen III + H2O | cytosol | 4.2.1.75 | B21_03628 | -
UPP3MT: uroporphyrinogen methyltransferase | 2 S-Adenosyl-L-methionine + Uroporphyrinogen III → dihydrosirohydrochlorin + 2 S-Adenosyl-L-homocysteine + H+ | cytosol | 2.1.1.107 | B21_03627 or B21_03171 | -
SHCHD2: sirohydrochlorin dehydrogenase (NAD) | dihydrosirohydrochlorin + NAD+ → sirohydrochlorin + NADH + H+ | cytosol | 1.3.1.76 | B21_03171 | -
DSCLCOCH: Sirohydrochlorin cobaltochelatase | Co2+ + dihydrosirohydrochlorin → Cobalt-precorrin-2 + 2 H+ | cytosol | 4.99.1.3 | B21_03171 | -
UPPDC1: uroporphyrinogen decarboxylase (uroporphyrinogen III) | Uroporphyrinogen III + 4 H+ → Coproporphyrinogen III + 4 CO2 | cytosol | 4.1.1.37 | B21_03827 | -